# Cardiolipin Biosynthesis CL(i-12:0/a-13:0/i-24:0/25:0) (SMP0408523)

Organism: Mus musculus
Category: Metabolite Pathway / Metabolic

## Description
Cardiolipin (CL) is an important component of the inner mitochondrial membrane where it constitutes about 20% of the total lipid composition. It is essential for the optimal function of numerous enzymes that are involved in mitochondrial energy metabolism (Wikipedia). Cardiolipin biosynthesis occurs mainly in the mitochondria, but there also exists an alternative synthesis route for CDP-diacylglycerol that takes place in the endoplasmic reticulum. This second route may supplement this pathway. All membrane-localized enzymes are coloured dark green in the image. First, dihydroxyacetone phosphate (or glycerone phosphate) from glycolysis is used by the cytosolic enzyme glycerol-3-phosphate dehydrogenase [NAD(+)] to synthesize sn-glycerol 3-phosphate. Second, the mitochondrial outer membrane enzyme glycerol-3-phosphate acyltransferase esterifies an acyl-group to the sn-1 position of sn-glycerol 3-phosphate to form 1-acyl-sn-glycerol 3-phosphate (lysophosphatidic acid or LPA). Third, the enzyme 1-acyl-sn-glycerol-3-phosphate acyltransferase converts LPA into phosphatidic acid (PA or 1,2-diacyl-sn-glycerol 3-phosphate) by esterifying an acyl-group to the sn-2 position of the glycerol backbone. PA is then transferred to the inner mitochondrial membrane to continue cardiolipin synthesis. Fourth, magnesium-dependent phosphatidate cytidylyltransferase catalyzes the conversion of PA into CDP-diacylglycerol. Fifth, CDP-diacylglycerol--glycerol-3-phosphate 3-phosphatidyltransferase synthesizes phosphatidylglycerophosphate (PGP). Sixth, phosphatidylglycerophosphatase and protein-tyrosine phosphatase dephosphorylates PGP to form phosphatidylglycerol (PG). Last, cardiolipin synthase catalyzes the synthesis of cardiolipin by transferring a phosphatidyl group from a second CDP-diacylglycerol to PG. It requires a divalent metal cation cofactor.

## Reactions among these elements
1. Dihydroxyacetone phosphate + NADH => Glycerol 3-phosphate + NAD; catalyst: Glycerol-3-phosphate dehydrogenase [NAD(+)], cytoplasmic (Gpd1)
2. Isododecanoyl-CoA + Glycerol 3-phosphate => Coenzyme A + LysoPA(i-12:0/0:0); catalyst: Glycerol-3-phosphate acyltransferase
3. LysoPA(i-12:0/0:0) + Anteisotridecanoyl-CoA => PA(i-12:0/a-13:0) + Coenzyme A; catalyst: 1-Acyl-sn-glycerol-3-phosphate acyltransferase epsilon
4. Cytidine triphosphate + PA(i-12:0/a-13:0) => Pyrophosphate + CDP-DG(i-12:0/a-13:0); catalyst: Phosphatidate cytidylyltransferase 2
5. CDP-DG(i-12:0/a-13:0) + Glycerol 3-phosphate => PGP(i-12:0/a-13:0) + Cytidine monophosphate; catalyst: CDP-diacylglycerol--glycerol-3-phosphate 3-phosphatidyltransferase, mitochondrial

## Proteins
Glycerol-3-phosphate dehydrogenase [NAD(+)], cytoplasmic (Gpd1, P13707); Glycerol-3-phosphate dehydrogenase [NAD(+)], cytoplasmic (Gpd1, Q5DTS5); 1-Acyl-sn-glycerol-3-phosphate acyltransferase epsilon (Agpat5, Q9D1E8); 1-acyl-sn-glycerol-3-phosphate acyltransferase epsilon (Agpat5, Q8CGN6); Phosphatidate cytidylyltransferase 2 (Cds2, Q99L43); Phosphatidate cytidylyltransferase 2 (Cds2, Q6NSU1); CDP-diacylglycerol--glycerol-3-phosphate 3-phosphatidyltransferase, mitochondrial (Pgs1, Q8BHF7); CDP-diacylglycerol--glycerol-3-phosphate 3-phosphatidyltransferase, mitochondrial (Pgs1, Q8R4R7); Phosphatidylglycerophosphatase and protein-tyrosine phosphatase 1 (Ptpmt1, Q66GT5); Phosphatidylglycerophosphatase and protein-tyrosine phosphatase 1 (Ptpmt1, Q9D622); Glycerol-3-phosphate acyltransferase; Cardiolipin synthase

## Genes in the diagram
Gpam, Crls1

## Metabolites
Anteisotridecanoyl-CoA; CDP-DG(i-12:0/a-13:0); Coenzyme A; Cytidine monophosphate; Cytidine triphosphate; Dihydroxyacetone phosphate; Glycerol 3-phosphate; Hydrogen Ion; Isododecanoyl-CoA; LysoPA(i-12:0/0:0); NAD; NADH; PA(i-12:0/a-13:0); PG(16:0/16:0); PGP(i-12:0/a-13:0); Phosphate; Pyrophosphate; Water

## References
PMID 3027100, PMID 3755721, PMID 3015943, PMID 1721057, PMID 16682971, PMID 16141072